A KEGG organism pathway
Organism: Streptomyces sp. N50 (Prokaryotes > Bacteria > Actinomycetota > Streptomyces)
The steps and any description are KEGG's general ones. This genome's genes are matched to them by orthology.
Only part of this genome's gene assignments is listed here.

Reactions:
* (R)-2-Methylmalate <=> 2-Methylmaleate. (R)-2-Methylmalate <=> 2-Methylmaleate + H2O (R03896, EC 4.2.1.35). Catalysed by 3-isopropylmalate/(R)-2-methylmalate dehydratase small subunit: leuD (R2B38_30210).
* 2-Methylmaleate <=> D-erythro-3-Methylmalate. 2-Methylmaleate + H2O <=> D-erythro-3-Methylmalate (R03898, EC 4.2.1.35). Catalysed by 3-isopropylmalate/(R)-2-methylmalate dehydratase small subunit: leuD.
* Pyruvate => (S)-2-Acetolactate. (S)-2-Acetolactate + CO2 <=> 2 Pyruvate (R00226, EC 2.2.1.6). Catalysed by acetolactate synthase I/III small subunit: ilvN (R2B38_29860).
* Itaconate <=> Itaconyl-CoA. ATP + Itaconate + CoA <=> ADP + Orthophosphate + Itaconyl-CoA (R02404, EC 6.2.1.5). Catalysed by succinyl-CoA synthetase alpha subunit: sucD (R2B38_25460), sucD (R2B38_35225); succinyl-CoA synthetase beta subunit: sucC (R2B38_25455), sucC (R2B38_35220).

The pathway described above: C5-Branched dibasic acid metabolism - Streptomyces sp. N50
KEGG pathway strk00660
Class: Metabolism > Carbohydrate metabolism
